Cardiolipin Biosynthesis CL(i-12:0/13:0/i-18:0/22:0) (SMP0306350)

Organism: Mus musculus
Category: Metabolite Pathway / Metabolic

Description:
Cardiolipin (CL) is an important component of the inner mitochondrial membrane where it constitutes about 20% of the total lipid composition. It is essential for the optimal function of numerous enzymes that are involved in mitochondrial energy metabolism (Wikipedia). Cardiolipin biosynthesis occurs mainly in the mitochondria, but there also exists an alternative synthesis route for CDP-diacylglycerol that takes place in the endoplasmic reticulum. This second route may supplement this pathway. All membrane-localized enzymes are coloured dark green in the image. First, dihydroxyacetone phosphate (or glycerone phosphate) from glycolysis is used by the cytosolic enzyme glycerol-3-phosphate dehydrogenase [NAD(+)] to synthesize sn-glycerol 3-phosphate. Second, the mitochondrial outer membrane enzyme glycerol-3-phosphate acyltransferase esterifies an acyl-group to the sn-1 position of sn-glycerol 3-phosphate to form 1-acyl-sn-glycerol 3-phosphate (lysophosphatidic acid or LPA). Third, the enzyme 1-acyl-sn-glycerol-3-phosphate acyltransferase converts LPA into phosphatidic acid (PA or 1,2-diacyl-sn-glycerol 3-phosphate) by esterifying an acyl-group to the sn-2 position of the glycerol backbone. PA is then transferred to the inner mitochondrial membrane to continue cardiolipin synthesis. Fourth, magnesium-dependent phosphatidate cytidylyltransferase catalyzes the conversion of PA into CDP-diacylglycerol. Fifth, CDP-diacylglycerol--glycerol-3-phosphate 3-phosphatidyltransferase synthesizes phosphatidylglycerophosphate (PGP). Sixth, phosphatidylglycerophosphatase and protein-tyrosine phosphatase dephosphorylates PGP to form phosphatidylglycerol (PG). Last, cardiolipin synthase catalyzes the synthesis of cardiolipin by transferring a phosphatidyl group from a second CDP-diacylglycerol to PG. It requires a divalent metal cation cofactor.

Proteins:
Glycerol-3-phosphate dehydrogenase [NAD(+)], cytoplasmic (Gpd1, P13707); Glycerol-3-phosphate dehydrogenase [NAD(+)], cytoplasmic (Gpd1, Q5DTS5); 1-Acyl-sn-glycerol-3-phosphate acyltransferase epsilon (Agpat5, Q9D1E8); 1-acyl-sn-glycerol-3-phosphate acyltransferase epsilon (Agpat5, Q8CGN6); Phosphatidate cytidylyltransferase 2 (Cds2, Q99L43); Phosphatidate cytidylyltransferase 2 (Cds2, Q6NSU1); CDP-diacylglycerol--glycerol-3-phosphate 3-phosphatidyltransferase, mitochondrial (Pgs1, Q8BHF7); CDP-diacylglycerol--glycerol-3-phosphate 3-phosphatidyltransferase, mitochondrial (Pgs1, Q8R4R7); Phosphatidylglycerophosphatase and protein-tyrosine phosphatase 1 (Ptpmt1, Q66GT5); Phosphatidylglycerophosphatase and protein-tyrosine phosphatase 1 (Ptpmt1, Q9D622); Glycerol-3-phosphate acyltransferase; Cardiolipin synthase

Genes in the diagram:
Gpam, Crls1

Metabolites:
Coenzyme A; Cytidine monophosphate; Cytidine triphosphate; Dihydroxyacetone phosphate; Glycerol 3-phosphate; Hydrogen Ion; Isododecanoyl-CoA; LysoPA(i-12:0/0:0); NAD; NADH; PG(16:0/16:0); Phosphate; Pyrophosphate; Tridecanoyl-CoA; Water

Reactions among these elements:
1. Dihydroxyacetone phosphate + NADH => Glycerol 3-phosphate + NAD; catalysed by Glycerol-3-phosphate dehydrogenase [NAD(+)], cytoplasmic (Gpd1)
2. Isododecanoyl-CoA + Glycerol 3-phosphate => Coenzyme A + LysoPA(i-12:0/0:0); catalysed by Glycerol-3-phosphate acyltransferase

References:
PMID 3027100, PMID 3755721, PMID 3015943, PMID 1721057, PMID 16682971, PMID 16141072